One subsystem of Path2Models BMID000000140633, a genome-scale metabolic model of Buchnera aphidicola str. Ak (Acyrthosiphon kondoi): 4 reactions and 2 genes.
The model assigns no subsystems; reactions are grouped by the KEGG pathway of their KEGG reaction, so a group may be only a fragment of its pathway. Arrows are two-way because the pipeline did not curate directions.

1. protein N6-(octanoyl)lysine:sulfur sulfurtransferase, EC 2.8.1.8
   2 5'-deoxyadenosine + 2 L-methionine zwitterion + a [lipoyl-carrier protein] N6-lipoyl-L-lysine <=> 2 S-adenosyl-L-methionine + Protein N6-(octanoyl)lysine + 2 a sulfur acceptor  (intracellular)
   Genes: BAKON_271

2. octanoyl-[acp]:protein N6-octanoyltransferase, EC 2.3.1.181
   apoprotein + octanoyl-[acyl-carrier protein] <=> Protein N6-(octanoyl)lysine + holo-[acyl-carrier protein]  (intracellular)
   Genes: BAKON_270

3. lipoyl-[acp]:protein N6-lipoyltransferase, EC 2.3.1.181
   holo-[acyl-carrier protein] + a [lipoyl-carrier protein] N6-lipoyl-L-lysine <=> Lipoyl-[acp] + apoprotein  (intracellular)
   Genes: BAKON_270

4. octanoyl-[acp]:sulfur sulfurtransferase, EC 2.8.1.8
   2 5'-deoxyadenosine + 2 L-methionine zwitterion + Lipoyl-[acp] <=> 2 S-adenosyl-L-methionine + 2 a sulfur acceptor + octanoyl-[acyl-carrier protein]  (intracellular)
   Genes: BAKON_271

Genes: BAKON_271, BAKON_270

Subsystem: Lipoic acid metabolism